One subsystem of Model Exported from COBRA Toolbox (linnsandvik/Supplementary-data-Master-thesis), a genome-scale metabolic model of Bacillus subtilis subsp. subtilis str. 168: 1742 reactions and 1146 genes (part 4 of 6).

785. isotetradecanoyl-phosphatidic acid phosphatase, EC 3.1.3.4
   C00001 + cpd15679 => C00009 + C00080 + cpd15703  (cytoplasm)
   Genes: unpK

786. isotetradecanoyl-Diacylglycerol kinase, EC 2.7.1.107
   C00002 + cpd15703 => C00008 + cpd15679  (cytoplasm)
   Genes: unpK

787. isotetradecanoyl-UDP-glucosyltransferase (monoglucosyl)
   C00029 + cpd15703 <=> C00015 + cpd15742  (cytoplasm)
   Genes: ykoN

788. isotetradecanoyl-UDP-glucosyltransferase (diglucosyl)
   C00029 + cpd15742 <=> C00015 + cpd15733  (cytoplasm)
   Genes: ugtP

789. isotetradecanoyl-UDP-glucosyltransferase (triglucosyl)
   C00029 + cpd15733 <=> C00015 + cpd15712  (cytoplasm)

790. TECA4S
   C00001 + 30 C00029 + 30 C00203 <=> 30 C00015 + 30 C00105 + cpd11459  (cytoplasm)
   Genes: ggaB or ggaA

791. palmitoyl-UDP-glucosyltransferase (triglucosyl)
   C00029 + cpd15728 <=> C00015 + cpd15707  (cytoplasm)

792. myristoyl-UDP-glucosyltransferase (triglucosyl)
   C00029 + cpd15729 <=> C00015 + cpd15708  (cytoplasm)

793. isoheptadecanoyl-UDP-glucosyltransferase (triglucosyl)
   C00029 + cpd15731 <=> C00015 + cpd15710  (cytoplasm)

794. anteisoheptadecanoyl-UDP-glucosyltransferase (triglucosyl)
   C00029 + cpd15732 <=> C00015 + cpd15711  (cytoplasm)

795. isopentadecanoyl-UDP-glucosyltransferase (triglucosyl)
   C00029 + cpd15734 <=> C00015 + cpd15713  (cytoplasm)

796. anteisopentadecanoyl-UDP-glucosyltransferase (triglucosyl)
   C00029 + cpd15735 <=> C00015 + cpd15714  (cytoplasm)

797. isohexadecanoyl-UDP-glucosyltransferase (triglucosyl)
   C00029 + cpd15736 <=> C00015 + cpd15715  (cytoplasm)

798. palmitoyl-UDP-glucosyltransferase (diglucosyl)
   C00029 + cpd15737 <=> C00015 + cpd15728  (cytoplasm)
   Genes: ugtP

799. myristoyl-UDP-glucosyltransferase (diglucosyl)
   C00029 + cpd15738 <=> C00015 + cpd15729  (cytoplasm)
   Genes: ugtP

800. isoheptadecanoyl-UDP-glucosyltransferase (diglucosyl)
   C00029 + cpd15740 <=> C00015 + cpd15731  (cytoplasm)
   Genes: ugtP

801. anteisoheptadecanoyl-UDP-glucosyltransferase (diglucosyl)
   C00029 + cpd15741 <=> C00015 + cpd15732  (cytoplasm)
   Genes: ugtP

802. isopentadecanoyl-UDP-glucosyltransferase (diglucosyl)
   C00029 + cpd15743 <=> C00015 + cpd15734  (cytoplasm)
   Genes: ugtP

803. anteisopentadecanoyl-UDP-glucosyltransferase (diglucosyl)
   C00029 + cpd15744 <=> C00015 + cpd15735  (cytoplasm)
   Genes: ugtP

804. isohexadecanoyl-UDP-glucosyltransferase (diglucosyl)
   C00029 + cpd15745 <=> C00015 + cpd15736  (cytoplasm)
   Genes: ugtP

805. palmitoyl-UDP-glucosyltransferase (monoglucosyl)
   C00029 + cpd15309 <=> C00015 + cpd15737  (cytoplasm)
   Genes: ykoN

806. myristoyl-UDP-glucosyltransferase (monoglucosyl)
   C00029 + cpd15307 <=> C00015 + cpd15738  (cytoplasm)
   Genes: ykoN

807. isoheptadecanoyl-UDP-glucosyltransferase (monoglucosyl)
   C00029 + cpd15701 <=> C00015 + cpd15740  (cytoplasm)
   Genes: ykoN

808. anteisoheptadecanoyl-UDP-glucosyltransferase (monoglucosyl)
   C00029 + cpd15702 <=> C00015 + cpd15741  (cytoplasm)
   Genes: ykoN

809. isopentadecanoyl-UDP-glucosyltransferase (monoglucosyl)
   C00029 + cpd15704 <=> C00015 + cpd15743  (cytoplasm)
   Genes: ykoN

810. anteisopentadecanoyl-UDP-glucosyltransferase (monoglucosyl)
   C00029 + cpd15705 <=> C00015 + cpd15744  (cytoplasm)
   Genes: ykoN

811. isohexadecanoyl-UDP-glucosyltransferase (monoglucosyl)
   C00029 + cpd15706 <=> C00015 + cpd15745  (cytoplasm)
   Genes: ykoN

812. palmitoyl-lipoteichoic acid synthesis (n=24), linked, glucose substituted, EC 2.4.1.52
   24 C00029 + cpd15746 <=> 24 C00015 + cpd15755  (cytoplasm)
   Genes: tagE

813. myristoyl-lipoteichoic acid synthesis (n=24), linked, glucose substituted, EC 2.4.1.52
   24 C00029 + cpd15747 <=> 24 C00015 + cpd15756  (cytoplasm)
   Genes: tagE

814. stearoyl-lipoteichoic acid synthesis (n=24), linked, glucose substituted, EC 2.4.1.52
   24 C00029 + cpd15748 <=> 24 C00015 + cpd15757  (cytoplasm)
   Genes: tagE

815. isoheptadecanoyl-lipoteichoic acid synthesis (n=24), linked, glucose substituted, EC 2.4.1.52
   24 C00029 + cpd15749 <=> 24 C00015 + cpd15758  (cytoplasm)
   Genes: tagE

816. isotetradecanoyl-lipoteichoic acid synthesis (n=24), linked, glucose substituted, EC 2.4.1.52
   24 C00029 + cpd15751 <=> 24 C00015 + cpd15760  (cytoplasm)
   Genes: tagE

817. isopentadecanoyl-lipoteichoic acid synthesis (n=24), linked, glucose substituted, EC 2.4.1.52
   24 C00029 + cpd15752 <=> 24 C00015 + cpd15761  (cytoplasm)
   Genes: tagE

818. palmitoyl-lipoteichoic acid synthesis (n=24), linked, N-acetylglucosamine substituted, EC 2.7.8.-
   24 C00043 + cpd15746 <=> 24 C00015 + cpd15764  (cytoplasm)
   Genes: tagO

819. myristoyl-lipoteichoic acid synthesis (n=24), linked, N-acetylglucosamine substituted, EC 2.7.8.-
   24 C00043 + cpd15747 <=> 24 C00015 + cpd15765  (cytoplasm)
   Genes: tagO

820. stearoyl-lipoteichoic acid synthesis (n=24), linked, N-acetylglucosamine substituted, EC 2.7.8.-
   24 C00043 + cpd15748 <=> 24 C00015 + cpd15766  (cytoplasm)
   Genes: tagO

821. isoheptadecanoyl-lipoteichoic acid synthesis (n=24), linked, N-acetylglucosamine substituted, EC 2.7.8.-
   24 C00043 + cpd15749 <=> 24 C00015 + cpd15767  (cytoplasm)
   Genes: tagO

822. anteisoheptadecanoyl-lipoteichoic acid synthesis (n=24), linked, N-acetylglucosamine substituted, EC 2.7.8.-
   24 C00043 + cpd15750 <=> 24 C00015 + cpd15768  (cytoplasm)
   Genes: tagO

823. isotetradecanoyl-lipoteichoic acid synthesis (n=24), linked, N-acetylglucosamine substituted, EC 2.7.8.-
   24 C00043 + cpd15751 <=> 24 C00015 + cpd15769  (cytoplasm)
   Genes: tagO

824. isopentadecanoyl-lipoteichoic acid synthesis (n=24), linked, N-acetylglucosamine substituted, EC 2.7.8.-
   24 C00043 + cpd15752 <=> 24 C00015 + cpd15770  (cytoplasm)
   Genes: tagO

825. anteisopentadecanoyl-lipoteichoic acid synthesis (n=24), linked, N-acetylglucosamine substituted, EC 2.7.8.-
   24 C00043 + cpd15753 <=> 24 C00015 + cpd15771  (cytoplasm)
   Genes: tagO

826. isohexadecanoyl-lipoteichoic acid synthesis (n=24), linked, N-acetylglucosamine substituted, EC 2.7.8.-
   24 C00043 + cpd15754 <=> 24 C00015 + cpd15772  (cytoplasm)
   Genes: tagO

827. Cell wall biosynthesis
   0.016 cpd15667 + 0.00808 cpd15669 + 0.0112 cpd15668 + 0.0145 cpd11459 + 0.453 cpd15665 <=> 0.48828 cpd15666 + cpd15664  (cytoplasm)
   Genes: tsaE

828. Teichoic acid (unsubstituted) export, EC 3.6.3.40
   cpd15661 + cpd15666 <=> C00348 + cpd15667  (cytoplasm)
   Genes: tagH and tagG

829. Peptidoglycan subunit synthesis
   C05898 + cpd15666 <=> C04574 + cpd15665  (cytoplasm)
   Genes: pbpA or pbpX

830. Undecaprenyl-diphosphate phosphohydrolase
   C00001 + C04574 => C00009 + C00080 + C00348  (cytoplasm)
   Genes: uppP

831. ammonium-hydroxide:NAD(P)+ oxidoreductase, EC 1.7.1.4
   5 C00080 + 3 C00005 + C00088 => 2 C00001 + C00014 + 3 C00006  (cytoplasm)
   Genes: nasE and nasD and nasC and nasB

832. 2-Phosphoglycolate phosphohydrolase
   C00001 + C00988 => C00009 + C00080 + C00160  (cytoplasm)

833. isochorismate:2-oxoglutarate:cyclodienyltransferase(decarboxylating,, EC 2.5.1.64, 4.1.1.71, 4.1.3.-
   C00080 + C00026 + C00885 => C00011 + C00022 + C05817  (cytoplasm)
   Genes: menD

834. O-succinylbenzoate-CoA synthase
   C05817 => C00001 + C02730  (cytoplasm)
   Genes: menC

835. O-Phospho-L-homoserine phospho-lyase (adding water)
   C00001 + C01102 => C00009 + C00080 + C00188  (cytoplasm)
   Genes: thrC

836. Cytidine ion-coupled transport
   C00080 [extracellular] + C00475 [extracellular] <=> C00080 [cytoplasm] + C00475 [cytoplasm]
   Genes: yutK or nupG or nupC

837. Cytidine aminohydrolase
   C00001 + C00475 => C00014 + C00299  (cytoplasm)
   Genes: cdd

838. ATP:uridine 5'-phosphotransferase
   C00002 + C00299 => C00008 + C00105  (cytoplasm)
   Genes: udk

839. UTP:uridine 5'-phosphotransferase
   C00075 + C00299 => C00015 + C00105  (cytoplasm)
   Genes: udk

840. GTP:uridine 5'-phosphotransferase
   C00044 + C00299 => C00105 + C00035  (cytoplasm)
   Genes: udk

841. dGTP:uridine 5'-phosphotransferase
   C00299 + C00286 => C00105 + C00361  (cytoplasm)
   Genes: udk

842. ATP:nucleoside-diphosphate phosphatransferase
   C00002 + C00361 => C00008 + C00286  (cytoplasm)
   Genes: ndk

843. dGTP:cytidine 5'-phosphotransferase
   C00475 + C00286 => C00055 + C00361  (cytoplasm)
   Genes: udk

844. NAD kinase (dGTP), EC 2.7.1.23
   C00003 + C00286 => C00006 + C00361  (cytoplasm)
   Genes: ppnKA

845. dTTP:uridine 5'-phosphotransferase
   C00299 + C00459 => C00105 + C00363  (cytoplasm)
   Genes: udk

846. ATP:nucleoside-diphosphate phosphatransferase
   C00002 + C00363 => C00008 + C00459  (cytoplasm)
   Genes: ndk

847. dTTP:cytidine 5'-phosphotransferase
   C00475 + C00459 => C00055 + C00363  (cytoplasm)
   Genes: udk

848. NAD kinase (dTTP), EC 2.7.1.23
   C00003 + C00459 => C00006 + C00363  (cytoplasm)
   Genes: ppnKA

849. dCTP:uridine 5'-phosphotransferase
   C00299 + C00458 => C00105 + C00705  (cytoplasm)
   Genes: udk

850. ATP:nucleoside-diphosphate phosphatransferase
   C00002 + C00705 => C00008 + C00458  (cytoplasm)
   Genes: ndk

851. dCTP:cytidine 5'-phosphotransferase
   C00475 + C00458 => C00055 + C00705  (cytoplasm)
   Genes: udk

852. NAD kinase (dCTP), EC 2.7.1.23
   C00003 + C00458 => C00006 + C00705  (cytoplasm)
   Genes: ppnKA

853. dUTP:uridine 5'-phosphotransferase
   C00299 + C00460 => C00105 + C01346  (cytoplasm)
   Genes: udk

854. Uridine ion-coupled transport
   C00080 [extracellular] + C00299 [extracellular] <=> C00080 [cytoplasm] + C00299 [cytoplasm]
   Genes: yutK or nupG or nupC

855. Thymidine ion-coupled transport
   C00080 [extracellular] + C00214 [extracellular] <=> C00080 [cytoplasm] + C00214 [cytoplasm]
   Genes: yutK or nupG or nupC

856. Xanthine ion-coupled transport, EC 2.A.40.-.-
   C00080 [extracellular] + C00385 [extracellular] <=> C00080 [cytoplasm] + C00385 [cytoplasm]
   Genes: pbuX or (pucJ and pucK) or pbuG or pbuO or ywdJ

857. Guanine ion-coupled transport
   C00080 [extracellular] + C00242 [extracellular] <=> C00080 [cytoplasm] + C00242 [cytoplasm]
   Genes: yxlA or pucI

858. Deoxycytidine ion-coupled transport
   C00080 [extracellular] + C00881 [extracellular] <=> C00080 [cytoplasm] + C00881 [cytoplasm]
   Genes: nupC or nupG or yutK

859. Proton sodium antiport
   C01330 [extracellular] + C00080 [cytoplasm] <=> C00080 [extracellular] + C01330 [cytoplasm]
   Genes: mrpA and mrpB and mrpC and mrpD and mrpE and mrpF and mrpG

860. citrate-Ca2+:H+ symporter
   C00076 [extracellular] + C00080 [extracellular] + C00158 [extracellular] <=> C00080 [cytoplasm] + C00158 [cytoplasm] + C00076 [cytoplasm]
   Genes: citH

861. calcium efflux  via ABC system, EC 3.6.3.-, 3.6.3.8, 7.2.2.h
   C00001 [cytoplasm] + C00002 [cytoplasm] + C00076 [cytoplasm] => C00076 [extracellular] + C00009 [cytoplasm] + C00080 [cytoplasm] + C00008 [cytoplasm]
   Genes: tcaB

862. calcium transport in/out via proton antiporter, EC 2.A.19.-.-
   C00080 [extracellular] + C00076 [cytoplasm] <=> C00076 [extracellular] + C00080 [cytoplasm]
   Genes: chaA

863. citrate uptake, EC 2.A.1.6.-
   C00080 [cytoplasm] + C00158 [cytoplasm] => C00080 [extracellular] + C00158 [extracellular]
   Genes: yraO or cimH

864. Citrate-Mg2+:H+ symporter
   C00080 [extracellular] + C00158 [extracellular] + C00305 [extracellular] <=> C00080 [cytoplasm] + C00158 [cytoplasm] + C00305 [cytoplasm]
   Genes: citM

865. Aspartate-H+ symport
   C00049 [extracellular] + C00080 [extracellular] <=> C00080 [cytoplasm] + C00049 [cytoplasm]
   Genes: gltP

866. Branched chain amino acid:H+ symporter (Leucine)
   C00080 [extracellular] + C00123 [extracellular] <=> C00080 [cytoplasm] + C00123 [cytoplasm]
   Genes: (brnQ and azlD and azlC) or braB

867. Branched chain amino acid:H+ symporter (Isoleucine)
   C00080 [extracellular] + C00407 [extracellular] <=> C00080 [cytoplasm] + C00407 [cytoplasm]
   Genes: (brnQ and azlD and azlC) or braB

868. FACOAL150(anteiso), EC 6.2.1.3
   C00080 + C00002 + C00010 + cpd11438 => C00013 + C00020 + cpd11439  (cytoplasm)
   Genes: lcfB or lcfA or ldeI or yhfT or pksJ or ydaB

869. anteisopentadecanoyl-glycerol-3-phosphate O-acyltransferase, EC 2.3.1.15
   C00093 + cpd11439 => C00010 + cpd15675  (cytoplasm)
   Genes: plsX and plsY

870. anteisopentadecanoyl-1-acylglycerol-3-phosphate O-acyltransferase, EC 2.3.1.51
   cpd11439 + cpd15675 => C00010 + cpd15681  (cytoplasm)
   Genes: plsC

871. anteisopentadecanoyl-phosphatidic acid phosphatase, EC 3.1.3.4
   C00001 + cpd15681 => C00009 + C00080 + cpd15705  (cytoplasm)
   Genes: unpK

872. anteisopentadecanoyl-Diacylglycerol kinase, EC 2.7.1.107
   C00002 + cpd15705 => C00008 + cpd15681  (cytoplasm)
   Genes: unpK

873. FACOAL150(ISO), EC 6.2.1.3
   C00080 + C00002 + C00010 + cpd11436 => C00013 + C00020 + cpd11437  (cytoplasm)
   Genes: lcfB or lcfA or ldeI or yhfT or pksJ or ydaB

874. isopentadecanoyl-glycerol-3-phosphate O-acyltransferase, EC 2.3.1.15
   C00093 + cpd11437 => C00010 + cpd15674  (cytoplasm)
   Genes: plsX and plsY

875. isopentadecanoyl-1-acylglycerol-3-phosphate O-acyltransferase, EC 2.3.1.51
   cpd11437 + cpd15674 => C00010 + cpd15680  (cytoplasm)
   Genes: plsC

876. isopentadecanoyl-phosphatidic acid phosphatase, EC 3.1.3.4
   C00001 + cpd15680 => C00009 + C00080 + cpd15704  (cytoplasm)
   Genes: unpK

877. isopentadecanoyl-Diacylglycerol kinase, EC 2.7.1.107
   C00002 + cpd15704 => C00008 + cpd15680  (cytoplasm)
   Genes: unpK

878. FACOAL160(ISO), EC 6.2.1.3
   C00080 + C00002 + C00010 + cpd11440 => C00013 + C00020 + cpd11441  (cytoplasm)
   Genes: lcfB or lcfA or ldeI or yhfT or pksJ or ydaB

879. isohexadecanoyl-glycerol-3-phosphate O-acyltransferase, EC 2.3.1.15
   C00093 + cpd11441 => C00010 + cpd15676  (cytoplasm)
   Genes: plsX and plsY

880. isohexadecanoyl-1-acylglycerol-3-phosphate O-acyltransferase, EC 2.3.1.51
   cpd11441 + cpd15676 => C00010 + cpd15682  (cytoplasm)
   Genes: plsC

881. isohexadecanoyl-phosphatidic acid phosphatase, EC 3.1.3.4
   C00001 + cpd15682 => C00009 + C00080 + cpd15706  (cytoplasm)
   Genes: unpK

882. isohexadecanoyl-Diacylglycerol kinase, EC 2.7.1.107
   C00002 + cpd15706 => C00008 + cpd15682  (cytoplasm)
   Genes: unpK

883. FACOAL170(anteiso), EC 6.2.1.3
   C00080 + C00002 + C00010 + cpd11433 => C00013 + C00020 + cpd11434  (cytoplasm)
   Genes: lcfB or lcfA or ldeI or yhfT or pksJ or ydaB

884. anteisoheptadecanoyl-glycerol-3-phosphate O-acyltransferase, EC 2.3.1.15
   C00093 + cpd11434 => C00010 + cpd15672  (cytoplasm)
   Genes: plsX and plsY

885. anteisoheptadecanoyl-1-acylglycerol-3-phosphate O-acyltransferase, EC 2.3.1.51
   cpd11434 + cpd15672 => C00010 + cpd15678  (cytoplasm)
   Genes: plsC

886. anteisoheptadecanoyl-phosphatidic acid phosphatase, EC 3.1.3.4
   C00001 + cpd15678 => C00009 + C00080 + cpd15702  (cytoplasm)
   Genes: unpK

887. anteisoheptadecanoyl-Diacylglycerol kinase, EC 2.7.1.107
   C00002 + cpd15702 => C00008 + cpd15678  (cytoplasm)
   Genes: unpK

888. FACOAL170(ISO), EC 6.2.1.3
   C00080 + C00002 + C00010 + cpd11431 => C00013 + C00020 + cpd11432  (cytoplasm)
   Genes: lcfB or lcfA or ldeI or yhfT or pksJ or ydaB

889. isoheptadecanoyl-glycerol-3-phosphate O-acyltransferase, EC 2.3.1.15
   C00093 + cpd11432 => C00010 + cpd15671  (cytoplasm)
   Genes: plsX and plsY

890. isoheptadecanoyl-1-acylglycerol-3-phosphate O-acyltransferase, EC 2.3.1.51
   cpd11432 + cpd15671 => C00010 + cpd15677  (cytoplasm)
   Genes: plsC

891. isoheptadecanoyl-phosphatidic acid phosphatase, EC 3.1.3.4
   C00001 + cpd15677 => C00009 + C00080 + cpd15701  (cytoplasm)
   Genes: unpK

892. isoheptadecanoyl-Diacylglycerol kinase, EC 2.7.1.107
   C00002 + cpd15701 => C00008 + cpd15677  (cytoplasm)
   Genes: unpK

893. GLUt2
   C00025 [extracellular] + C00080 [extracellular] <=> C00080 [cytoplasm] + C00025 [cytoplasm]
   Genes: gltT or gltP

894. HISt2
   C00080 [extracellular] + C00135 [extracellular] <=> C00080 [cytoplasm] + C00135 [cytoplasm]
   Genes: hutM

895. THRt2
   C00080 [extracellular] + C00188 [extracellular] <=> C00080 [cytoplasm] + C00188 [cytoplasm]

896. TYRt6, EC 2.A.3.1.-
   C00080 [extracellular] + C00082 [extracellular] <=> C00080 [cytoplasm] + C00082 [cytoplasm]

897. LYSt3r
   C00080 [extracellular] + C00047 [cytoplasm] <=> C00047 [extracellular] + C00080 [cytoplasm]
   Genes: yisU

898. SERt2, EC 2.A.42.-.-
   C00065 [extracellular] + C00080 [extracellular] <=> C00080 [cytoplasm] + C00065 [cytoplasm]

899. PNTOt2
   C00080 [extracellular] + C00864 [extracellular] <=> C00080 [cytoplasm] + C00864 [cytoplasm]
   Genes: vbfA

900. PIt6, EC 2.A.20.-.-
   C00009 [cytoplasm] + C00080 [cytoplasm] => C00009 [extracellular] + C00080 [extracellular]
   Genes: pitB

901. ARGt2
   C00062 [extracellular] + C00080 [extracellular] => C00080 [cytoplasm] + C00062 [cytoplasm]
   Genes: lysP or rocC or rocE

902. ZN2t4
   C00080 [extracellular] + C00238 [extracellular] + C00038 [cytoplasm] <=> C00038 [extracellular] + C00080 [cytoplasm] + C00238 [cytoplasm]
   Genes: czcD

903. INSt2r
   C00080 [extracellular] + C00294 [extracellular] <=> C00080 [cytoplasm] + C00294 [cytoplasm]
   Genes: yxlA or pucI

904. DADNt2
   C00080 [extracellular] + C00559 [extracellular] <=> C00080 [cytoplasm] + C00559 [cytoplasm]
   Genes: yxlA or pucI

905. ATP:deoxyadenosine 5'-phosphotransferase
   C00002 + C00559 => C00008 + C00360  (cytoplasm)
   Genes: dck or dgk

906. ATP:AMP phosphotransferase
   C00002 + C00360 => C00008 + C00206  (cytoplasm)
   Genes: adk

907. 2'-Deoxyadenosine 5'-monophosphate phosphohydrolase
   C00001 + C00360 => C00009 + C00080 + C00559  (cytoplasm)
   Genes: yfkN or pynN

908. ADNt2r
   C00080 [extracellular] + C00212 [extracellular] <=> C00080 [cytoplasm] + C00212 [cytoplasm]
   Genes: yxlA or pucI

909. 4-methyl-trans-hex-2-enoyl-ACP:NAD+ oxidoreductase (A-specific), EC 1.3.1.0
   C00080 + C00004 + cpd11498 => C00003 + cpd11499  (cytoplasm)
   Genes: fabI or yrpB

910. aldehyde dehydrogenase (aminoacetaldehyde, NAD)
   C00001 + C00003 + C06735 <=> 2 C00080 + C00004 + C00037  (cytoplasm)
   Genes: dhaS or aldY or aldX or vdhT or ywdH

911. Glycine:tRNA(Gly) ligase (AMP-forming)
   C00002 + C00037 + C01642 => C00013 + C00020 + C02412  (cytoplasm)
   Genes: glyS and glyQ

912. Glycochenodeoxycholate amidohydrolase
   C00001 + C05466 <=> C00037 + C02528  (cytoplasm)
   Genes: yxeI

913. Glycodeoxycholate amidohydrolase
   C00001 + C05464 <=> C00037 + C04483  (cytoplasm)
   Genes: yxeI

914. Glycocholate amidohydrolase
   C00001 + C01921 <=> C00037 + C00695  (cytoplasm)
   Genes: yxeI

915. glycine transport in/out via proton symport, EC 2.A.3.1.-
   C00037 [extracellular] + C00080 [extracellular] <=> C00080 [cytoplasm] + C00037 [cytoplasm]
   Genes: ydgF or aapA

916. L-amino acid ligase (Gly-Met)
   C00002 + C00073 + C00037 => C00009 + C00080 + C00008 + cpd11591  (cytoplasm)

917. 6-methyl-trans-oct-2-enoyl-ACP:NAD+ oxidoreductase (A-specific), EC 1.3.1.0
   C00080 + C00004 + cpd11502 => C00003 + cpd11503  (cytoplasm)
   Genes: fabI or yrpB

918. methylmalonate-semialdehyde dehydrogenase (propanol), EC 1.2.1.-, 1.2.1.87
   C00003 + C00010 + C00479 <=> C00080 + C00004 + C00100  (cytoplasm)
   Genes: iolA

919. 8-methyl-trans-dec-2-enoyl-ACP:NAD+ oxidoreductase (A-specific), EC 1.3.1.0
   C00080 + C00004 + cpd11506 => C00003 + cpd11507  (cytoplasm)
   Genes: fabI or yrpB

920. NAD kinase (GTP), EC 2.7.1.23
   C00003 + C00044 => C00006 + C00035  (cytoplasm)
   Genes: ppnKA

921. NAD kinase (dATP), EC 2.7.1.23
   C00003 + C00131 => C00006 + C00206  (cytoplasm)
   Genes: ppnKA

922. Dipicolinate synthase
   C00003 + C03340 <=> C00080 + C00004 + cpd15596  (cytoplasm)
   Genes: spoVFA or spoVFB

923. 10-methyl-trans-dodec-2-enoyl-ACP:NAD+ oxidoreductase (A-specific), EC 1.3.1.0
   C00080 + C00004 + cpd11510 => C00003 + cpd11511  (cytoplasm)
   Genes: fabI or yrpB

924. T00005
   C00003 + C19891 <=> C00080 + C00004 + TC0001  (cytoplasm)
   Genes: iolG

925. T00004
   TC0001 <=> C00691  (cytoplasm)
   Genes: iolI

926. T00006
   C00003 + C06153 <=> C00080 + C00004 + C00691  (cytoplasm)
   Genes: iolX or iolW

927. 12-methyl-trans-tetra-dec-2-enoyl-ACP:NAD+ oxidoreductase (A-specific), EC 1.3.1.0
   C00080 + C00004 + cpd11514 => C00003 + cpd11515  (cytoplasm)
   Genes: fabI or yrpB

928. 14-methyl-trans-hexa-dec-2-enoyl-ACP:NAD+ oxidoreductase (A-specific), EC 1.3.1.0
   C00080 + C00004 + cpd11518 => C00003 + cpd11519  (cytoplasm)
   Genes: fabI or yrpB

929. 5-methyl-trans-hex-2-enoyl-ACP:NAD+ oxidoreductase (A-specific), EC 1.3.1.0
   C00080 + C00004 + cpd11523 => C00003 + cpd11524  (cytoplasm)
   Genes: fabI or yrpB

930. 7-methyl-trans-oct-2-enoyl-ACP:NAD+ oxidoreductase (A-specific), EC 1.3.1.0
   C00080 + C00004 + cpd11527 => C00003 + cpd11528  (cytoplasm)
   Genes: fabI or yrpB

931. 9-methyl-trans-dec-2-enoyl-ACP:NAD+ oxidoreductase (A-specific), EC 1.3.1.0
   C00080 + C00004 + cpd11531 => C00003 + cpd11532  (cytoplasm)
   Genes: fabI or yrpB

932. 11-methyl-trans-dodec-2-enoyl-ACP:NAD+ oxidoreductase (A-specific), EC 1.3.1.0
   C00080 + C00004 + cpd11535 => C00003 + cpd11536  (cytoplasm)
   Genes: fabI or yrpB

933. 13-methyl-trans-tetra-dec-2-enoyl-ACP:NAD+ oxidoreductase (A-specific), EC 1.3.1.0
   C00080 + C00004 + cpd11539 => C00003 + cpd11540  (cytoplasm)
   Genes: fabI or yrpB

934. 15-methyl-trans-hexa-dec-2-enoyl-ACP:NAD+ oxidoreductase (A-specific), EC 1.3.1.0
   C00080 + C00004 + cpd11543 => C00003 + cpd11544  (cytoplasm)
   Genes: fabI or yrpB

935. 4-methyl-trans-pent-2-enoyl-ACP:NAD+ oxidoreductase (A-specific), EC 1.3.1.0
   C00080 + C00004 + cpd11548 => C00003 + cpd11549  (cytoplasm)
   Genes: fabI or yrpB

936. 6-methyl-trans-hept-2-enoyl-ACP:NAD+ oxidoreductase (A-specific), EC 1.3.1.0
   C00080 + C00004 + cpd11552 => C00003 + cpd11553  (cytoplasm)
   Genes: fabI or yrpB

937. 8-methyl-trans-non-2-enoyl-ACP:NAD+ oxidoreductase (A-specific), EC 1.3.1.0
   C00080 + C00004 + cpd11556 => C00003 + cpd11557  (cytoplasm)
   Genes: fabI or yrpB

938. 10-methyl-trans-undec-2-enoyl-ACP:NAD+ oxidoreductase (A-specific), EC 1.3.1.0
   C00080 + C00004 + cpd11560 => C00003 + cpd11561  (cytoplasm)
   Genes: fabI or yrpB

939. 12-methyl-trans-tridec-2-enoyl-ACP:NAD+ oxidoreductase (A-specific), EC 1.3.1.0
   C00080 + C00004 + cpd11564 => C00003 + cpd11565  (cytoplasm)
   Genes: fabI or yrpB

940. 14-methyl-trans-pentadec-2-enoyl-ACP:NAD+ oxidoreductase (A-specific), EC 1.3.1.0
   C00080 + C00004 + cpd11568 => C00003 + cpd11569  (cytoplasm)
   Genes: fabI or yrpB

941. Octodecanoyl-ACP:NADP+ oxidoreductase (A-specific), EC 1.3.1.0
   C00080 + C00005 + cpd11572 => C00006 + cpd11573  (cytoplasm)
   Genes: fabL

942. trans-Octodec-2-enoyl-ACP:NAD+ oxidoreductase (A-specific), EC 1.3.1.0
   C00080 + C00004 + cpd11572 => C00003 + cpd11573  (cytoplasm)
   Genes: fabI or yrpB

943. Pyruvate transport via proton symport
   C00022 [extracellular] + C00080 [extracellular] <=> C00080 [cytoplasm] + C00022 [cytoplasm]

944. 2-(hydroxymethyl)phenol transport in/out via proton symport
   C00080 [extracellular] + C02323 [extracellular] <=> C00080 [cytoplasm] + C02323 [cytoplasm]

945. 2-Phosphoglycolate transport in/out via proton symport
   C00080 [extracellular] + C00988 [extracellular] <=> C00080 [cytoplasm] + C00988 [cytoplasm]

946. D-Glycerate 2-phosphate transport in/out via proton symport
   C00080 [extracellular] + C00631 [extracellular] <=> C00080 [cytoplasm] + C00631 [cytoplasm]

947. 3-aminobutyrate transport in via proton symport
   C00080 [extracellular] + cpd11599 [extracellular] <=> C00080 [cytoplasm] + cpd11599 [cytoplasm]
   Genes: gabP

948. 3'-AMP transport in/out via proton symport
   C00080 [extracellular] + C01367 [extracellular] <=> C00080 [cytoplasm] + C01367 [cytoplasm]

949. 3'-Adenosine monophosphate phosphohydrolase
   C00001 + C01367 => C00009 + C00080 + C00212  (cytoplasm)
   Genes: yfkN or pynN

950. 3'-CMP transport in via proton symport
   C00080 [extracellular] + C05822 [extracellular] <=> C00080 [cytoplasm] + C05822 [cytoplasm]

951. Cytidine 3'-phosphate phosphohydrolase
   C00001 + C05822 => C00009 + C00080 + C00475  (cytoplasm)
   Genes: yfkN or pynN

952. dUTP:cytidine 5'-phosphotransferase
   C00475 + C00460 => C00055 + C01346  (cytoplasm)
   Genes: udk

953. Guanosine 3'-phsophate transport in/out via proton symport
   C00080 [extracellular] + C06193 [extracellular] <=> C00080 [cytoplasm] + C06193 [cytoplasm]

954. Guanosine 3'-phosphate phosphohydrolase
   C00001 + C06193 => C00009 + C00080 + C00387  (cytoplasm)
   Genes: yfkN or pynN

955. 3'-UMP transport in via proton symport
   C00080 [extracellular] + C01368 [extracellular] <=> C00080 [cytoplasm] + C01368 [cytoplasm]

956. Uridine 3'-monophosphate phosphohydrolase
   C00001 + C01368 => C00009 + C00080 + C00299  (cytoplasm)
   Genes: yfkN or pynN

957. 5-Methylthio-D-ribose transport in/out via proton symport
   C00080 [extracellular] + C03089 [extracellular] <=> C00080 [cytoplasm] + C03089 [cytoplasm]

958. N-acetyl-D-mannosamine proton symport
   C00080 [extracellular] + C00645 [extracellular] <=> C00080 [cytoplasm] + C00645 [cytoplasm]

959. N-acetylneuraminate proton symport
   C00080 [extracellular] + C00270 [extracellular] <=> C00080 [cytoplasm] + C00270 [cytoplasm]

960. adenine transport in via proton symport
   C00080 [extracellular] + C00147 [extracellular] <=> C00080 [cytoplasm] + C00147 [cytoplasm]

961. 2-oxoglutarate transport in via proton symport, EC 2.A.1.6.-
   C00026 [extracellular] + C00080 [extracellular] <=> C00080 [cytoplasm] + C00026 [cytoplasm]
   Genes: yoaB or maeS or csbX

962. L-Leucine:2-oxoglutarate aminotransferase
   C00026 + C00123 => C00025 + C00233  (cytoplasm)
   Genes: ilvE or ilvK

963. L-Valine:2-oxoglutarate aminotransferase
   C00026 + C00183 <=> C00025 + C00141  (cytoplasm)
   Genes: ilvE or ilvK

964. chorismate:L-glutamine aminotransferase
   C00064 + C00251 <=> C00025 + C11355  (cytoplasm)
   Genes: pabB and pabA

965. 4-amino-4-deoxychorismate pyruvate-lyase
   C11355 => C00080 + C00022 + C00568  (cytoplasm)
   Genes: pabC

966. 2-Amino-4-hydroxy-6-hydroxymethyl-7,8-dihydropteridine:4-
   C00568 + C01300 <=> C00001 + C00921  (cytoplasm)
   Genes: folP

967. 7,8-dihydropteroate:L-glutamate ligase (ADP-forming)
   C00025 + C00002 + C00921 => C00009 + C00080 + C00008 + C00415  (cytoplasm)
   Genes: folC

968. D-alanine transport in via proton symport, EC 2.A.3.1.-
   C00080 [extracellular] + C00133 [extracellular] <=> C00080 [cytoplasm] + C00133 [cytoplasm]
   Genes: ydgF or yflA or aapA

969. D-AlanineD-Alanine ligase (ADP-forming)
   C00002 + 2 C00133 => C00009 + C00080 + C00008 + C00993  (cytoplasm)
   Genes: ddlA

970. UDP-N-acetylmuramoyl-L-alanyl-D-glutamyl-meso-2,6-
   C00002 + C00993 + C04877 => C00009 + C00080 + C00008 + C04882  (cytoplasm)
   Genes: murF

971. beta-Alanine transport in via proton symport
   C00080 [extracellular] + C00099 [extracellular] <=> C00080 [cytoplasm] + C00099 [cytoplasm]
   Genes: ydgF

972. L-arabinose transport via proton symport
   C00080 [extracellular] + C00259 [extracellular] <=> C00080 [cytoplasm] + C00259 [cytoplasm]
   Genes: araE

973. L-arginine phosphate transport in/out via proton symport
   C00080 [extracellular] + C05945 [extracellular] <=> C00080 [cytoplasm] + C05945 [cytoplasm]

974. arsenobetaine transport in via proton symport
   C00080 [extracellular] + cpd11597 [extracellular] <=> C00080 [cytoplasm] + cpd11597 [cytoplasm]
   Genes: opuD

975. L-asparagine transport in via proton symport
   C00080 [extracellular] + C00152 [extracellular] <=> C00080 [cytoplasm] + C00152 [cytoplasm]

976. Butanediol transport in/out via proton symport
   C00080 [extracellular] + C03044 [extracellular] <=> C00080 [cytoplasm] + C03044 [cytoplasm]

977. cadminum transport out via antiport
   C00080 [extracellular] + C00238 [extracellular] + C01413 [cytoplasm] <=> C01413 [extracellular] + C00080 [cytoplasm] + C00238 [cytoplasm]
   Genes: czcD

978. chorismate transport in/out via proton symport
   C00080 [extracellular] + C00251 [extracellular] <=> C00080 [cytoplasm] + C00251 [cytoplasm]

979. Chorismate pyruvatemutase
   C00251 => C00254  (cytoplasm)
   Genes: aroH or thrR or aroX

980. L-Aspartate:2-oxoglutarate aminotransferase
   C00036 + C00826 <=> C00049 + C00254  (cytoplasm)
   Genes: hisC

981. L-Aspartate ammonia-lyase
   C00049 => C00014 + C00122  (cytoplasm)
   Genes: ansB

982. L-Citrulline:L-aspartate ligase (AMP-forming)
   C00002 + C00049 + C00327 => C00013 + C00020 + C03406  (cytoplasm)
   Genes: argG

983. L-Aspartate:tRNA(Asp) ligase (AMP-forming)
   C00002 + C00049 + C01638 => C00013 + C00020 + C02984  (cytoplasm)
   Genes: aspS

984. Chorismate hydroxymutase
   C00251 <=> C00885  (cytoplasm)
   Genes: menF or dhbC

985. Isochorismate pyruvate-hydrolase
   C00001 + C00885 => C00022 + C04171  (cytoplasm)
   Genes: dhbB or yddQ

986. Pyruvate:carbon-dioxide ligase (ADP-forming)
   C00022 + C00002 + C00288 => C00009 + C00080 + C00008 + C00036  (cytoplasm)
   Genes: pycA

987. chromate transport out via proton antiport, EC 2.A.51.-.-
   cpd11595 [extracellular] + C00080 [cytoplasm] => C00080 [extracellular] + cpd11595 [cytoplasm]
   Genes: chrB or chrA

988. Cys-Gly transport in via symport
   C00080 [extracellular] + C01419 [extracellular] <=> C00080 [cytoplasm] + C01419 [cytoplasm]

989. Dextrin transport in via proton symport
   C00080 [extracellular] + C00721 [extracellular] <=> C00080 [cytoplasm] + C00721 [cytoplasm]

990. Maltodextrin glucosidase (dextrin)
   5 C00001 + C00721 => 6 C00267  (cytoplasm)
   Genes: mdxL

991. Isomaltose 6-alpha-D-glucanohydrolase, EC 3.2.1.10
   C00001 + C00252 <=> 2 C00267  (cytoplasm)
   Genes: ycdG or mdxL

992. D-glucose transport in via proton symport
   C00080 [extracellular] + C00267 [extracellular] <=> C00080 [cytoplasm] + C00267 [cytoplasm]
   Genes: glcP or glcU

993. Maltodextrin glucosidase (maltotriose), EC 2.4.1.8, 3.2.1.20
   C00001 + C01835 <=> C00208 + C00267  (cytoplasm)
   Genes: mdxL or ycdG

994. beta-glucosidase (methyl-alpha-D-glucoside), EC 3.2.1.21
   C00001 + cpd15584 <=> C00267 + C00132  (cytoplasm)
   Genes: bglH or bglC

995. beta-glucosidase, EC 3.2.1.21
   C00001 + cpd15585 <=> C00267 + C00132  (cytoplasm)
   Genes: bglH or bglC

996. Acetyl-CoA:maltose O-acetyltransferase
   C00208 + C00024 => C00010 + C02130  (cytoplasm)
   Genes: maa

997. fatty-acid--CoA ligase (tetradecanoate), EC 6.2.1.3
   C00080 + C00002 + C00010 + C06424 => C00013 + C00020 + C02593  (cytoplasm)
   Genes: lcfB or yhfT or lcfA or ldeI or pksJ or ydaB

998. myristoyl-glycerol-3-phosphate O-acyltransferase, EC 2.3.1.15
   C00093 + C02593 => C00010 + cpd15331  (cytoplasm)
   Genes: plsX and plsY

999. myristoyl-1-acylglycerol-3-phosphate O-acyltransferase, EC 2.3.1.51
   C02593 + cpd15331 => C00010 + cpd15522  (cytoplasm)
   Genes: plsC

1000. Phosphatidate phosphatase (n-C14:0), EC 3.1.3.4
   C00001 + cpd15522 => C00009 + C00080 + cpd15307  (cytoplasm)
   Genes: unpK

1001. diacylglycerol kinase (n-C14:0), EC 2.7.1.107
   C00002 + cpd15307 => C00008 + cpd15522  (cytoplasm)
   Genes: unpK

1002. ethanol transport out via proton antiport
   C00080 [extracellular] + C00469 [cytoplasm] <=> C00469 [extracellular] + C00080 [cytoplasm]

1003. 4-aminobutyrate transport in via proton symport
   C00080 [extracellular] + C00334 [extracellular] <=> C00080 [cytoplasm] + C00334 [cytoplasm]
   Genes: gabP

1004. galactarate transport in via proton symport, EC 2.A.3.1.-
   C00080 [extracellular] + C00879 [extracellular] <=> C00080 [cytoplasm] + C00879 [cytoplasm]
   Genes: gudP

1005. D-galactarate hydro-lyase
   C00879 => C00001 + C00679  (cytoplasm)
   Genes: garD

1006. sn-Glycero-3-phosphoethanolamine glycerophosphohydrolase
   C00001 + C01233 <=> C00189 + C00093  (cytoplasm)
   Genes: yhdW or glpQA or glpQ

1007. Ethanolamine ammonia-lyase
   C00189 => C00014 + C00084  (cytoplasm)

1008. glycerol-3-phosphate transport in via proton symport
   C00080 [extracellular] + C00093 [extracellular] <=> C00080 [cytoplasm] + C00093 [cytoplasm]
   Genes: glpT

1009. D-gluconate transport via proton symport
   C00080 [extracellular] + C00257 [extracellular] <=> C00080 [cytoplasm] + C00257 [cytoplasm]
   Genes: yojA or gntP

1010. glucarate transport in via proton symport, EC 2.A.3.1.-
   C00080 [extracellular] + C00818 [extracellular] <=> C00080 [cytoplasm] + C00818 [cytoplasm]
   Genes: gudP

1011. D-Glucarate hydro-lyase
   C00818 => C00001 + C00679  (cytoplasm)
   Genes: gudD

1012. 3-Phospho-D-glyceroyl phosphate phosphohydrolase
   C00001 + C00236 => C00009 + 2 C00080 + C00197  (cytoplasm)
   Genes: acyP

1013. glucuronate transport in via proton symport, EC 2.A.1.14.-
   C00080 [extracellular] + C00191 [extracellular] <=> C00080 [cytoplasm] + C00191 [cytoplasm]
   Genes: exuT

1014. inositol transport in via proton symport
   C00080 [extracellular] + C00137 [extracellular] <=> C00080 [cytoplasm] + C00137 [cytoplasm]
   Genes: iolF or iolT or csbC

1015. L-lactate reversible transport via proton symport
   C00080 [extracellular] + C00186 [extracellular] <=> C00080 [cytoplasm] + C00186 [cytoplasm]
   Genes: lctP or lutP

1016. D-malate transport in via proton symport
   C00080 [extracellular] + C00497 [extracellular] <=> C00080 [cytoplasm] + C00497 [cytoplasm]
   Genes: maeS or ywkB or (dctB and dctP)

1017. L-malate transport in via proton symport, EC 2.A.56.-.-
   C00080 [extracellular] + C00149 [extracellular] <=> C00080 [cytoplasm] + C00149 [cytoplasm]
   Genes: cimH or maeS or ywkB or (dctB and dctP)

1018. MAN1P transport in/out via proton symport
   C00080 [extracellular] + C00636 [extracellular] <=> C00080 [cytoplasm] + C00636 [cytoplasm]

1019. D-Mannose 6-phosphate 1,6-phosphomutase
   C00275 <=> C00636  (cytoplasm)
   Genes: pgcA

1020. D-mannose transport in via proton symport
   C00080 [extracellular] + C00159 [extracellular] <=> C00080 [cytoplasm] + C00159 [cytoplasm]
   Genes: glcP

1021. Protein-N(pai)-phosphohistidine:sugar N(pai)-phosphotransferase
   C04261 + C00159 => C00275 + C00615  (cytoplasm)
   Genes: manP

1022. MAN6P transport in/out via proton symport
   C00080 [extracellular] + C00275 [extracellular] <=> C00080 [cytoplasm] + C00275 [cytoplasm]

1023. melibiose transport in via symport
   C00080 [extracellular] + C05402 [extracellular] <=> C00080 [cytoplasm] + C05402 [cytoplasm]
   Genes: exuM

1024. nitrite transport in via proton symport
   C00080 [extracellular] + C00088 [extracellular] <=> C00080 [cytoplasm] + C00088 [cytoplasm]
   Genes: nirC or nasA

1025. nitrate transport in via proton symport
   C00080 [extracellular] + C00244 [extracellular] <=> C00080 [cytoplasm] + C00244 [cytoplasm]
   Genes: nasA or narK

1026. Palatinose transport in via proton symport
   C00080 [extracellular] + C01742 [extracellular] <=> C00080 [cytoplasm] + C01742 [cytoplasm]

1027. Phosphoenolpyruvate transport in via proton symport
   C00074 [extracellular] + C00080 [extracellular] <=> C00080 [cytoplasm] + C00074 [cytoplasm]

1028. propionate transport in/out via proton symport, EC 2.A.20.-.-
   C00080 [extracellular] + C00163 [extracellular] <=> C00080 [cytoplasm] + C00163 [cytoplasm]

1029. Uric acid permease
   C00080 [extracellular] + C00366 [extracellular] <=> C00080 [cytoplasm] + C00366 [cytoplasm]
   Genes: pucJ and pucK

1030. D-O-Phosphoserine transport in/out via proton symport
   C00080 [extracellular] + C02532 [extracellular] <=> C00080 [cytoplasm] + C02532 [cytoplasm]

1031. D-O-Phosphoserine phosphohydrolase
   C00001 + C02532 => C00009 + C00080 + C00740  (cytoplasm)
   Genes: rsbX

1032. D-serine ammonia-lyase
   C00740 => C00014 + C00022  (cytoplasm)
   Genes: dsdA

1033. (2S,3R)-3-Hydroxybutane-1,2,3-tricarboxylate pyruvate-lyase
   C04593 <=> C00022 + C00042  (cytoplasm)
   Genes: mmgF

1034. L-Serine:pyruvate aminotransferase
   C00022 + C00065 <=> C00041 + C00168  (cytoplasm)
   Genes: pucG

1035. UDP-N-acetylmuramate:L-alanine ligase (ADP-forming)
   C00002 + C00041 + C01050 => C00009 + C00080 + C00008 + C01212  (cytoplasm)
   Genes: murC

Subsystem: Aminoacyl-tRNA biosynthesis